One subsystem of SRR9222513.asm1 (Gibbons-Lab/2021_microbiome_course_data), a genome-scale metabolic model of an organism or community that the file does not name: 5 reactions and 5 genes.
The model file names no subsystems; reactions are grouped by the subsystem or pathway that their identifiers have in BiGG, VMH, KEGG or MetaCyc, so a group may be only a fragment of its pathway.

1. CO2FO
   Carbon monoxide + Oxidized ferredoxin + H2O => CO2 + Reduced ferredoxin + 2 H+  (cytosol)
   Genes: k141_144_14

2. FORMATE-DEHYDROGENASE-NADP+-RXN
   Formate + NADP+ => CO2 + NADPH  (cytosol)
   Genes: k141_111_17 or k141_218_6

3. FNRR3
   Oxidized ferredoxin + Hydrogen => Reduced ferredoxin + 2 H+  (cytosol)
   Genes: k141_186_12

4. NADH dehydrogenase (ubiquinone-8 & 3.5 protons), EC 1.6.5.3
   4.5 H+ [cytosol] + NADH [cytosol] + Ubiquinone-8 [cytosol] => 3.5 H+ [extracellular space] + NAD+ [cytosol] + Ubiquinol-8 [cytosol]
   Genes: k141_14_3
   MetaNetX MNXR101873

5. Succinyl-coA reductase (NADPH), EC 1.2.1.76
   H+ + NADPH + Succinyl-CoA <=> CoA + NADP+ + Succinic semialdehyde  (cytosol)
   Rhea 26450, 26451; KEGG R09280; MetaNetX MNXR104542

Genes: k141_144_14, k141_111_17, k141_218_6, k141_186_12, k141_14_3

Subsystem: Oxidoreduction of electron transfer metabolites